# Biosynthesis of nucleotide sugars - Rosistilla oblonga
KEGG pathway rol01250
Organism: Rosistilla oblonga (Prokaryotes > Bacteria > Planctomycetota > Rosistilla)
Projected from a reference pathway through KEGG orthologs, so not all of it need apply to this organism.
Class: Pathway map

CMP-KDO biosynthesis, ribulose-5P => CMP-KDO (module M00063, complete in this genome)
(1) D-Ribulose 5-phosphate => D-Arabinose 5-phosphate. D-Arabinose 5-phosphate <=> D-Ribulose 5-phosphate (R01530, EC 5.3.1.13). Catalysed by arabinose-5-phosphate isomerase: kdsD (CA51_12880).
(2) D-Arabinose 5-phosphate => 3-Deoxy-D-manno-octulosonate 8-phosphate. 3-Deoxy-D-manno-octulosonate 8-phosphate + Orthophosphate <=> Phosphoenolpyruvate + D-Arabinose 5-phosphate + H2O (R03254, EC 2.5.1.55). Catalysed by 2-dehydro-3-deoxyphosphooctonate aldolase (KDO 8-P synthase): kdsA (CA51_15180).
(3) 3-Deoxy-D-manno-octulosonate 8-phosphate => 3-Deoxy-D-manno-octulosonate. 3-Deoxy-D-manno-octulosonate 8-phosphate + H2O <=> 3-Deoxy-D-manno-octulosonate + Orthophosphate (R03350, EC 3.1.3.45). Catalysed by 3-deoxy-D-manno-octulosonate 8-phosphate phosphatase (KDO 8-P phosphatase): CA51_12870.
(4) 3-Deoxy-D-manno-octulosonate => CMP-3-deoxy-D-manno-octulosonate. CTP + 3-Deoxy-D-manno-octulosonate <=> Diphosphate + CMP-3-deoxy-D-manno-octulosonate (R03351, EC 2.7.7.38). Catalysed by 3-deoxy-manno-octulosonate cytidylyltransferase (CMP-KDO synthetase): kpsU (CA51_12110).

GDP-Man biosynthesis, Fru-6P => GDP-Man (module M01000, complete in this genome)
(1) D-Fructose 6-phosphate <=> D-Mannose 6-phosphate. D-Mannose 6-phosphate <=> D-Fructose 6-phosphate (R00772, EC 5.3.1.8). Catalysed by mannose-6-phosphate isomerase: yvyI (CA51_01830).
(2) D-Mannose 6-phosphate <=> D-Mannose 1-phosphate (R01818, EC 5.4.2.8). Catalysed by phosphomannomutase: glmM (CA51_15710).
(3) D-Mannose 1-phosphate => GDP-mannose. GTP + D-Mannose 1-phosphate <=> Diphosphate + GDP-mannose (R00885, EC 2.7.7.13). Catalysed by mannose-1-phosphate guanylyltransferase: manC (CA51_12300).

GDP-L-Fuc biosynthesis, GDP-Man => GDP-L-Fuc (module M01016, complete in this genome)
(1) GDP-mannose => GDP-4-dehydro-6-deoxy-D-mannose. GDP-mannose <=> GDP-4-dehydro-6-deoxy-D-mannose + H2O (R00888, EC 4.2.1.47). Catalysed by GDPmannose 4,6-dehydratase: gmd_1 (CA51_21800), gmd_2 (CA51_25970).
(2) GDP-4-dehydro-6-deoxy-D-mannose => GDP-L-fucose. GDP-L-fucose + NADP+ <=> GDP-4-dehydro-6-deoxy-D-mannose + NADPH + H+ (R05692, EC 1.1.1.271). Catalysed by GDP-L-fucose synthase: fcl (CA51_20190).

UDP-GlcA/GalA biosynthesis, UDP-Glc => UDP-GlcA => UDP-GalA (module M00999, complete in this genome)
(1) UDP-glucose => UDP-glucuronate. UDP-glucose + H2O + 2 NAD+ <=> UDP-glucuronate + 2 NADH + 2 H+ (R00286, EC 1.1.1.22). Catalysed by UDPglucose 6-dehydrogenase: tuaD (CA51_28560).
(2) UDP-glucuronate <=> UDP-D-galacturonate (R01385, EC 5.1.3.6). Catalysed by UDP-glucuronate 4-epimerase: rfbB (CA51_00640).

UDP-MurNAc biosynthesis, Fru-6P => UDP-MurNAc (module M00995, partly present)
(1) D-Fructose 6-phosphate => D-Glucosamine 6-phosphate. L-Glutamine + D-Fructose 6-phosphate <=> L-Glutamate + D-Glucosamine 6-phosphate (R00768, EC 2.6.1.16). Catalysed by glutamine---fructose-6-phosphate transaminase (isomerizing): glmS (CA51_00660).
(2) D-Glucosamine 6-phosphate => alpha-D-Glucosamine 1-phosphate. Reaction R02060. No gene is listed for this step.
(3) alpha-D-Glucosamine 1-phosphate => N-Acetyl-alpha-D-glucosamine 1-phosphate. Acetyl-CoA + alpha-D-Glucosamine 1-phosphate <=> CoA + N-Acetyl-alpha-D-glucosamine 1-phosphate (R05332, EC 2.3.1.157). Catalysed by bifunctional UDP-N-acetylglucosamine pyrophosphorylase / glucosamine-1-phosphate N-acetyltransferase: glmU_1 (CA51_46090).
(4) N-Acetyl-alpha-D-glucosamine 1-phosphate => UDP-N-acetyl-alpha-D-glucosamine. UTP + N-Acetyl-alpha-D-glucosamine 1-phosphate <=> Diphosphate + UDP-N-acetyl-alpha-D-glucosamine (R00416, EC 2.7.7.23). Catalysed by UDP-N-acetylglucosamine/UDP-N-acetylgalactosamine diphosphorylase: CA51_48250; bifunctional UDP-N-acetylglucosamine pyrophosphorylase / glucosamine-1-phosphate N-acetyltransferase: glmU_1.
(5) UDP-N-acetyl-alpha-D-glucosamine => UDP-N-acetyl-3-(1-carboxyvinyl)-D-glucosamine. Reaction R00660. No gene is listed for this step.
(6) UDP-N-acetyl-3-(1-carboxyvinyl)-D-glucosamine => UDP-N-acetylmuramate. UDP-N-acetylmuramate + NAD+ <=> UDP-N-acetyl-3-(1-carboxyvinyl)-D-glucosamine + NADH + H+ (R03191, EC 1.3.1.98). Catalysed by UDP-N-acetylmuramate dehydrogenase: murB (CA51_16310). Alternatively: UDP-N-acetylmuramate + NADP+ <=> UDP-N-acetyl-3-(1-carboxyvinyl)-D-glucosamine + NADPH + H+ (R03192, EC 1.3.1.98). Catalysed by UDP-N-acetylmuramate dehydrogenase: murB.

dTDP-L-Rha biosynthesis, Glc-1P => dTDP-L-Rha (module M00793, partly present)
(1) D-Glucose 1-phosphate => dTDP-glucose. dTTP + D-Glucose 1-phosphate <=> Diphosphate + dTDP-glucose (R02328, EC 2.7.7.24). Catalysed by glucose-1-phosphate thymidylyltransferase: rmlA2 (CA51_24530).
(2) dTDP-glucose => dTDP-4-oxo-6-deoxy-D-glucose. dTDP-glucose <=> dTDP-4-oxo-6-deoxy-D-glucose + H2O (R06513, EC 4.2.1.46). Catalysed by dTDP-glucose 4,6-dehydratase: rffG (CA51_25960).
(3) dTDP-4-oxo-6-deoxy-D-glucose => dTDP-4-dehydro-beta-L-rhamnose. Reaction R06514. No gene is listed for this step.
(4) dTDP-4-dehydro-beta-L-rhamnose => dTDP-L-rhamnose. dTDP-L-rhamnose + NADP+ <=> dTDP-4-dehydro-beta-L-rhamnose + NADPH + H+ (R02777, EC 1.1.1.133). Catalysed by dTDP-4-dehydrorhamnose reductase: rmlD (CA51_31290).

UDP-ManNAc3NAcA biosynthesis, UDP-GlcNAc => UDP-ManNAc3NAcA (module M01035, partly present)
(1) UDP-N-acetyl-alpha-D-glucosamine => UDP-N-acetyl-2-amino-2-deoxy-D-glucuronate. UDP-N-acetyl-alpha-D-glucosamine + 2 NAD+ + H2O <=> UDP-N-acetyl-2-amino-2-deoxy-D-glucuronate + 2 NADH + 2 H+ (R00421, EC 1.1.1.136). Catalysed by UDP-N-acetyl-D-glucosamine dehydrogenase: wbpA (CA51_11650).
(2) UDP-N-acetyl-2-amino-2-deoxy-D-glucuronate => UDP-2-acetamido-2-deoxy-alpha-D-ribo-hex-3-uluronate. UDP-N-acetyl-2-amino-2-deoxy-D-glucuronate + NAD+ <=> UDP-2-acetamido-2-deoxy-alpha-D-ribo-hex-3-uluronate + NADH + H+ (R10140, EC 1.1.1.335). Catalysed by UDP-N-acetyl-2-amino-2-deoxyglucuronate dehydrogenase: gfo_3 (CA51_12660).
(3) UDP-2-acetamido-2-deoxy-alpha-D-ribo-hex-3-uluronate => UDP-2-acetamido-3-amino-2,3-dideoxy-alpha-D-glucuronate. Reaction R10141. No gene is listed for this step.
(4) UDP-2-acetamido-3-amino-2,3-dideoxy-alpha-D-glucuronate => UDP-2,3-diacetamido-2,3-dideoxy-alpha-D-glucuronate. Acetyl-CoA + UDP-2-acetamido-3-amino-2,3-dideoxy-alpha-D-glucuronate <=> CoA + UDP-2,3-diacetamido-2,3-dideoxy-alpha-D-glucuronate (R10100, EC 2.3.1.201). Catalysed by UDP-2-acetamido-3-amino-2,3-dideoxy-glucuronate N-acetyltransferase: fdtC_1 (CA51_14950).
(5) UDP-2,3-diacetamido-2,3-dideoxy-alpha-D-glucuronate => UDP-2,3-diacetamido-2,3-dideoxy-alpha-D-mannuronate. Reaction R09600. No gene is listed for this step.

CMP-Pse5Ac7Ac biosynthesis, UDP-GlcNAc => CMP-Pse5Ac7Ac (module M01007, partly present)
(1) UDP-N-acetyl-alpha-D-glucosamine => UDP-2-acetamido-2,6-dideoxy-beta-L-arabino-hexos-4-ulose. UDP-N-acetyl-alpha-D-glucosamine <=> UDP-2-acetamido-2,6-dideoxy-beta-L-arabino-hexos-4-ulose + H2O (R09697, EC 4.2.1.115). Catalysed by UDP-N-acetylglucosamine 4,6-dehydratase: pseB (CA51_18050).
(2) UDP-2-acetamido-2,6-dideoxy-beta-L-arabino-hexos-4-ulose => UDP-4-amino-4,6-dideoxy-N-acetyl-beta-L-altrosamine. Reaction R09825. No gene is listed for this step.
(3) UDP-4-amino-4,6-dideoxy-N-acetyl-beta-L-altrosamine => UDP-2,4-bis(acetamido)-2,4,6-trideoxy-beta-L-altropyranose. Reaction R09842. No gene is listed for this step.
(4) UDP-2,4-bis(acetamido)-2,4,6-trideoxy-beta-L-altropyranose => 2,4-Bis(acetamido)-2,4,6-trideoxy-beta-L-altropyranose. Reaction R09834. No gene is listed for this step.
(5) 2,4-Bis(acetamido)-2,4,6-trideoxy-beta-L-altropyranose => Pseudaminic acid. 2,4-Bis(acetamido)-2,4,6-trideoxy-beta-L-altropyranose + Phosphoenolpyruvate + H2O <=> Pseudaminic acid + Orthophosphate (R09841, EC 2.5.1.97). Catalysed by pseudaminic acid synthase: pseI (CA51_18000).
(6) Pseudaminic acid => CMP-pseudaminic acid. Pseudaminic acid + CTP <=> CMP-pseudaminic acid + Diphosphate (R09843, EC 2.7.7.81). Catalysed by pseudaminic acid cytidylyltransferase: neuA (CA51_18030).

UDP-Glc biosynthesis, Glc => UDP-Glc (module M00549, partly present)
(1) alpha-D-Glucose => alpha-D-Glucose 6-phosphate. ATP + alpha-D-Glucose <=> ADP + alpha-D-Glucose 6-phosphate (R01786, EC 2.7.1.2). Catalysed by glucokinase: glcK_1 (CA51_03160), glcK_2 (CA51_34570).
(2) alpha-D-Glucose 6-phosphate => D-Glucose 1-phosphate. D-Glucose 1-phosphate <=> alpha-D-Glucose 6-phosphate (R00959, EC 5.4.2.2). Catalysed by phosphoglucomutase: pgcA (CA51_15720).
(3) D-Glucose 1-phosphate => UDP-glucose. Reaction R00289. No gene is listed for this step.

Further reactions
* CDP-3,6-dideoxy-D-glucose <=> CDP-3,6-dideoxy-D-mannose (R04266, EC 5.1.3.10). Catalysed by CDP-paratose 2-epimerase: rfbE (CA51_25980).
* N-Acetyl-alpha-D-galactosamine 1-phosphate => UDP-N-acetyl-D-galactosamine. UTP + N-Acetyl-alpha-D-galactosamine 1-phosphate <=> Diphosphate + UDP-N-acetyl-D-galactosamine (R10183, EC 2.7.7.83). Catalysed by UDP-N-acetylglucosamine/UDP-N-acetylgalactosamine diphosphorylase: CA51_48250.
* UDP-glucuronate => UDP-D-xylose. UDP-glucuronate <=> UDP-D-xylose + CO2 (R01384, EC 4.1.1.35). Catalysed by UDP-glucuronate decarboxylase: CA51_27330.
* alpha-D-Galactose 1-phosphate => UDP-alpha-D-galactose. UDP-glucose + alpha-D-Galactose 1-phosphate <=> D-Glucose 1-phosphate + UDP-alpha-D-galactose (R00955, EC 2.7.7.12). Catalysed by UDPglucose--hexose-1-phosphate uridylyltransferase: galT (CA51_14450).
* UDP-N-acetyl-alpha-D-glucosamine <=> UDP-N-acetyl-D-mannosamine (R00420, EC 5.1.3.14). Catalysed by UDP-N-acetylglucosamine 2-epimerase (non-hydrolysing): wecB_1 (CA51_24440), wecB_2 (CA51_25950).
* UDP-glucose <=> UDP-alpha-D-galactose (R00291, EC 5.1.3.2). Catalysed by UDP-glucose 4-epimerase: CA51_06170, arnA (CA51_21510), galE (CA51_42810).
* D-Glucose 1-phosphate => ADP-glucose. ATP + D-Glucose 1-phosphate <=> Diphosphate + ADP-glucose (R00948, EC 2.7.7.27). Catalysed by glucose-1-phosphate adenylyltransferase: glgC_1 (CA51_02440), glgC_2 (CA51_16470).
* alpha-D-Glucose 6-phosphate <=> D-Fructose 6-phosphate (R13199, EC 5.3.1.9). Catalysed by glucose-6-phosphate isomerase: pgi_1 (CA51_00810), pgi_2 (CA51_28500).
* D-Fructose => D-Fructose 6-phosphate. ATP + D-Fructose <=> ADP + D-Fructose 6-phosphate (R00760, EC 2.7.1.4). Catalysed by fructokinase: kdgK_3 (CA51_37720).

Modules complete in this genome
* CMP-KDO biosynthesis, ribulose-5P => CMP-KDO (M00063)
* GDP-L-Fuc biosynthesis, GDP-Man => GDP-L-Fuc (M01016)
* UDP-GlcA/GalA biosynthesis, UDP-Glc => UDP-GlcA => UDP-GalA (M00999)
* GDP-Man biosynthesis, Fru-6P => GDP-Man (M01000)
